One subsystem of 485.9947 (emmamglass/PATHGENN), a genome-scale metabolic model of Neisseria gonorrhoeae: 20 reactions and 24 genes.
The model file names no subsystems; reactions are grouped by the subsystem or pathway that their identifiers have in BiGG, VMH, KEGG or MetaCyc, so a group may be only a fragment of its pathway.
The model names genes by KEGG entries, such as ngo:NGO0619. These are probably homologs, not this organism's own genes.

1. 2-Dehydro-3-deoxy-D-octonate-8-phosphate, EC 2.5.1.55, 4.1.2.16
   D-Arabinose5-phosphate + H2O + Phosphoenolpyruvate → 3-Deoxy-D-manno-octulosonate8-phosphate + Phosphate  (cytosol)
   Genes: ngo:NGO0619

2. 3-Deoxy-Manno-Octulosonate-8-Phosphatase, EC 3.1.3.45
   H2O + 3-Deoxy-D-manno-octulosonate8-phosphate → Phosphate + KDO  (cytosol)
   Genes: ngo:NGO1608

3. CTP:3-deoxy-D-manno-octulosonate cytidylyltransferase, EC 2.7.7.38
   CTP + KDO → CMP-KDO + PPi + H+  (cytosol)
   Genes: ngo:NGO0245 or lyj:FKV23_08795

4. Cmp-3-Deoxy-D-Manno-Oct-2-Ulosonate:(Kdo)-Lipid Iva 3-Deoxy-D-Manno-Oct-2-Ulosonate Transferase, EC 2.4.99.13
   KDO-lipid IV(A) + CMP-KDO ⇌ kdo2-lipid iva + CMP + H+  (cytosol)
   Genes: hor:Hore_18890 or ngk:NGK_2338

5. LAUROYLACYLTRAN-RXN, EC 2.3.1.-, 2.3.1.241
   kdo2-lipid iva + Dodecanoyl-ACP ⇌ Lauroyl-KDO2-lipid IV(A) + ACP  (cytosol)
   Genes: ngk:NGK_0148 or ngk:NGK_0206

6. Endotoxin Synthesis (myristoyl transferase), EC 2.3.1.-
   kdo2-lipid a + ACP ⇌ Lauroyl-KDO2-lipid IV(A) + Myristoyl-ACP  (cytosol)
   Genes: btrh:F543_17070

7. (R)-3-Hydroxytetradecanoly-[Acyl-Carrier-Protein]:Udp-N-Acetyl-Glucosamine 3-O-(3-Hydroxytetradecanoyl)Transferase, EC 2.3.1.129
   UDP-N-acetylglucosamine + HMA + H+ ⇌ UDP-3-O-(beta-hydroxymyristoyl)-N-acetylglucosamine + ACP  (cytosol)
   Genes: ngo:NGO1806 or don:BSK21_06960

8. LpxC deacetylase, EC 3.5.1.108
   H2O + UDP-3-O-(beta-hydroxymyristoyl)-N-acetylglucosamine ⇌ Acetate + UDP-3-O-(beta-hydroxymyristoyl)-D-glucosamine  (cytosol)
   Genes: ngo:NGO2065 or bhd:BHYOB78_09730

9. (3R)-3-Hydroxymyristoyl-[Acyl-Carrier Protein]:Udp-3-O-[(3R)-3-Hydroxymyristoyl]-Alpha-D-Glucosamine N-Acetyltransferase, EC 2.3.1.191
   UDP-2,3-bis(3-hydroxytetradecanoyl)glucosamine + ACP ⇌ UDP-3-O-(beta-hydroxymyristoyl)-D-glucosamine + HMA  (cytosol)
   Genes: ngo:NGO1803

10. Cmp-3-Deoxy-D-Manno-Oct-2-Ulosonate:Lipid Iva 3-Deoxy-D-Manno-Oct-2-Ulosonate Transferase, EC 2.4.99.12
   Lipid IV(A) + CMP-KDO ⇌ KDO-lipid IV(A) + CMP + H+  (cytosol)
   Genes: hor:Hore_18890 or ngk:NGK_2338

11. D-Glycero-Alpha-D-Manno-Heptose 1,7-Bisphosphate 7-Phosphohydrolase, EC 3.1.3.83
   (5R)-5-[(1R)-1-hydroxy-2-(phosphonatooxy)ethyl]-1-O-phosphonato-alpha-D-lyxopyranose + H2O ⇌ 1-O-phosphonato-D-glycero-alpha-D-manno-heptopyranose + Phosphate  (cytosol)
   Genes: ngk:NGK_2531

12. Udp-2,3-Diacylglucosamine Pyrophosphatase, EC 3.6.1.54
   H2O + UDP-2,3-bis(3-hydroxytetradecanoyl)glucosamine → 2 H+ + UMP + Lipid X  (cytosol)
   Genes: ngo:NGO1448

13. Udp-2,3-Bis(3-Hydroxytetradecanoyl)Glucosamine:2,3-Bis-(3-Hydroxytetradecanoyl)-Alpha-D-Glucosaminyl-1-Phosphate 2,3-Bis(3-Hydroxytetradecanoyl)-Glucosaminyltransferase, EC 2.4.1.182
   UDP-2,3-bis(3-hydroxytetradecanoyl)glucosamine + Lipid X ⇌ Lipid A disaccharide + UDP  (cytosol)
   Genes: ngo:NGO1782 or bacc:BRDCF_p905

14. Lipid-A 4'-Kinase, EC 2.7.1.130
   ATP + Lipid A disaccharide ⇌ ADP + H+ + Lipid IV(A)  (cytosol)
   Genes: vei:Veis_4893 or ngo:NGO0242

15. sedoheptulose 7-phosphate isomerase, EC 5.3.1.28
   Sedoheptulose7-phosphate ⇌ D-Glycero-D-manno-heptose7-phosphate  (cytosol)
   Genes: ngo:NGO1986

16. D-glycero-D-manno-heptose 7-phosphate kinase, EC 2.7.1.167
   D-Glycero-D-manno-heptose7-phosphate + ATP ⇌ ADP + H+ + D-Glycero-D-manno-heptose1-7-bisphosphate  (cytosol)
   Genes: ngo:NGO0402

17. D-Glycero-Beta-D-Manno-Heptose 1,7-Bisphosphate 7-Phosphohydrolase, EC 3.1.3.82
   D-Glycero-D-manno-heptose1-7-bisphosphate + H2O ⇌ D-Glycero-D-manno-heptose1-phosphate + Phosphate  (cytosol)
   Genes: ngk:NGK_2531

18. D-glycero-D-manno-hepose 1-phosphate adenyltransferase, EC 2.7.7.70
   ATP + D-Glycero-D-manno-heptose1-phosphate → PPi + ADP-D-glycero-D-manno-heptose  (cytosol)
   Genes: ngo:NGO2000

19. ADP-D-glycero-D-manno-heptose 6-epimerase, EC 5.1.3.20
   ADP-D-glycero-D-manno-heptose ⇌ ADP-L-glycero-D-manno-heptose  (cytosol)
   Genes: ngo:NGO0403

20. D-glycero-alpha-D-manno-heptose 7-phosphate aldose-ketose-isomerase, EC 5.3.1.28
   Sedoheptulose7-phosphate ⇌ (5R)-5-[(1R)-1-hydroxy-2-(phosphonatooxy)ethyl]-alpha-D-lyxopyranose  (cytosol)
   Genes: ngo:NGO1986

Genes: ngo:NGO1806, don:BSK21_06960, ngo:NGO0245, lyj:FKV23_08795, ngk:NGK_0148, ngk:NGK_0206, ngo:NGO0619, ngo:NGO1782, bacc:BRDCF_p905, ngk:NGK_2531, ngo:NGO0402, hor:Hore_18890, ngk:NGK_2338, ngo:NGO1608, ngo:NGO2065, bhd:BHYOB78_09730, vei:Veis_4893, ngo:NGO0242, ngo:NGO1448, btrh:F543_17070, ngo:NGO0403, ngo:NGO1986, ngo:NGO1803, ngo:NGO2000

Subsystem: Lipopolysaccharide biosynthesis